Acidaminococcus intestini RyC MR95 (petemeng/metagenomics-best-practices): genome-scale metabolic model of Acidaminococcus intestini
File Acidaminococcus_intestini.xml.gz in the GitHub repository petemeng/metagenomics-best-practices.

The model has 1188 reactions, 1107 metabolites and 564 genes. Metabolites by compartment: cytosol 839, extracellular space 134, periplasm 134.
The model file names no subsystems; reactions are grouped by the subsystem or pathway that their identifiers have in BiGG, VMH, KEGG or MetaCyc, so a group may be only a fragment of its pathway.

Subsystems (reactions, genes):
- Exchange and demand reactions: 138, 0
- Transport, periplasmatic: 136, 0
- Glycerophospholipid metabolism: 90, 8
- Fatty acid synthesis: 76, 9
- Cofactor and Prosthetic Group Biosynthesis: 75, 56
- Transport, Outer Membrane Porin: 62, 0
- Transport, Inner Membrane: 60, 0
- Cell Envelope Biosynthesis: 47, 29
- Nucleotide Salvage Pathway: 33, 21
- Alternate Carbon Metabolism: 27, 33
- Lipopolysaccharide Biosynthesis / Recycling: 27, 15
- Valine, leucine, and isoleucine metabolism: 19, 19
- Arginine and proline metabolism: 19, 22
- Tyrosine, Tryptophan, and Phenylalanine Metabolism: 19, 25
- Purine and Pyrimidine Biosynthesis: 18, 25
- Histidine metabolism: 16, 15
- Peptide metabolism: 15, 4
- Glycolysis / Gluconeogenesis: 15, 16
- Folate Metabolism: 13, 11
- Exchange/demand reaction: 13, 107
- Butanoate metabolism: 12, 5
- Pyruvate metabolism: 12, 20
- Cell wall biosynthesis: 12, 5
- Nucleotide interconversion: 11, 5
- Membrane Lipid Metabolism: 10, 5
- Methionine Metabolism: 10, 9
- Threonine and Lysine Metabolism: 10, 10
- Pentose phosphate pathway: 9, 7
- Inorganic Ion Transport and Metabolism: 8, 0
- Glutamate metabolism: 7, 5
- Glyoxylate and dicarboxylate metabolism: 7, 4
- Citric Acid Cycle: 6, 6
- Transport, Outer Membrane: 6, 0
- Alanine and Aspartate Metabolism: 6, 8
- Terpenoid backbone biosynthesis: 6, 3
- Lysine metabolism: 5, 10
- Drug metabolism: 5, 2
- Oxidative Phosphorylation: 5, 4
- Glycine, serine, alanine, and threonine metabolism: 4, 7
- Pyrimidine catabolism: 4, 4
- Lipopolysaccharide biosynthesis: 4, 3
- Transport, extracellular: 4, 4
- Anaplerotic Reactions: 4, 4
- Methionine and cysteine metabolism: 4, 4
- Glutathione metabolism: 3, 2
- Nucleotide Metabolism: 3, 3
- Cofactor biosynthesis: Thiamine (B1): 3, 3
- Folate biosynthesis: 3, 3
- Valine, leucine and isoleucine degradation: 3, 2
- COA SYNTHESIS: 3, 3
- Aminosugar metabolism: 3, 3
- TETRAHYDROBIOPTERIN METABOLISM: 3, 1
- Tyrosine metabolism: 2, 2
- Amino Acid Metabolism: 2, 4
- Fatty Acid Degradation: 2, 5
- Glycine, serine and threonine metabolism: 2, 1
- Nitrogen metabolism: 2, 2
- Ubiquinone and other terpenoid-quinone biosynthesis: 2, 0
- Cysteine Metabolism: 2, 4
- Phenylalanine, tyrosine and tryptophan biosynthesis: 2, 3
- Respiration: 2, 0
- Biotin metabolism: 2, 1
- Riboflavin metabolism: 2, 2
- Teichoic acid biosynthesis: 2, 2
- Purine synthesis: 2, 2
- Methylglyoxal Metabolism: 2, 2
- Reactions with no subsystem: 2, 5
- Peptidoglycan Metabolism: 2, 2
- Glycine and Serine Metabolism: 2, 2
- Pentose and glucuronate interconversions: 2, 3
- Citrate cycle (TCA cycle): 2, 1
- Aminobenzoate degradation: 1, 1
- Purine catabolism: 1, 1
- Propanoate metabolism: 1, 2
- beta-Alanine metabolism: 1, 1
- Energy Production and Conversion: 1, 2
- Lipids: 1, 3
- UREA CYCLE: 1, 1
- Vitamin B12 metabolism: 1, 0
- Thiamine metabolism: 1, 1
- Cysteine and methionine metabolism: 1, 1
- Peptidoglycan biosynthesis: 1, 1
- Benzoate degradation: 1, 2
- Lysine biosynthesis: 1, 1
- Coenzymes and prosthetic groups: 1, 0
- Fatty acid activation: 1, 2
- Fructose and mannose metabolism: 1, 1
- Cholesterol metabolism: 1, 1
- Galactose metabolism: 1, 2
- Ascorbate and aldarate metabolism: 1, 1
- Alternate Carbon and Nitrogen source, Dipeptide Metabolism: 1, 4
- Amino acids and related molecules: 1, 1
- Valine, leucine and isoleucine biosynthesis: 1, 2
- Phenylalanine metabolism: 1, 5
- Nucleotides and nucleic acids: 1, 1
- NAD Metabolism: 1, 1
- Nicotinate and nicotinamide metabolism: 1, 1
- Pyrimidine synthesis: 1, 1
- TCA cycle: 1, 3
- CoA Biosynthesis: 1, 1
- Nucleotides: 1, 2
- superpathway of phospholipid biosynthesis I (bacteria): 1, 2
- Cofactor and Prosthetic Group Metabolism: 1, 2
- Sulfur metabolism: 1, 1
- Tryptophan metabolism: 1, 1
- Transport: 1, 0
- Aminosugars metabolism: 1, 3
- Pyrimidine metabolism: 1, 1

Biomass reaction biomass345: 0.0030965 10-Formyltetrahydrofolate + 0.0030965 2-Demethylmenaquinone 8 + 0.0030965 5-Methyltetrahydrofolate + 0.0030965 acyl carrier protein + 0.025011 Peptidoglycan polymer (n subunits) + 0.0030965 Adenosylcobalamin + 0.42793 L-alanine + 0.0030965 S-Adenosyl-L-methionine + 0.2467 L-arginine + 0.20083 L-asparagine + 0.20083 L-aspartate + 40.1102 ATP + 0.0030965 calcium(2+) + 0.0030965 Chloride + 0.010648 cardiolipin (tetraoctadecanoyl, n-C18:0) + 0.010648 cardiolipin (14-methyl-hexadecanoyl, anteiso-C17) + 0.010648 cardiolipin (15-methyl-hexadecanoyl, iso-C17) + 0.0030965 Coenzyme A + 0.0030965 Co2+ + 0.025011 core oligosaccharide lipid A + 0.084104 CTP + 0.0030965 Cu2+ + 0.076146 L-cysteine + 0.016021 dATP + 0.016021 dCTP + 0.016021 dGTP + DNA replication + 0.02504 dTDP-L-rhamnose + 0.016021 dTTP + 0.0030965 Flavin adenine dinucleotide oxidized + 0.0030965 Fe2+ + 0.0030965 Fe3+ + 0.21909 L-glutamine + 0.21909 L-glutamate + 0.50987 Glycine + 0.0030965 Reduced glutathione + 0.13541 GTP + 35.5403 Water + 0.079264 L-histidine + 0.2418 L-isoleucine + 0.0030965 potassium + 0.02504 KDO(2)-lipid IV(A) with laurate + 0.37539 L-leucine + 0.28544 L-lysine + 0.1278 L-methionine + 0.0030965 magnesium + 0.0030965 Mn2+ + 0.0030965 Menaquinone 8 + 0.0030965 Nicotinamide adenine dinucleotide + 0.0030965 Nicotinamide adenine dinucleotide phosphate + 0.010648 phosphatidylethanolamine (dioctadecanoyl, n-C18:0) + 0.010648 Phosphatidylethanolamine (14-methyl-hexadecanoyl, anteiso-C17) + 0.010648 Phosphatidylethanolamine (15-methyl-hexadecanoyl, iso-C17) + 0.010648 Phosphatidylglycerol (dioctadecanoyl, n-C18:0) + 0.010648 Phosphatidylglycerol (14-methyl-hexadecanoyl, anteiso-C17) + 0.010648 Phosphatidylglycerol (15-methyl-hexadecanoyl, iso-C17) + 0.15452 L-phenylalanine + 0.0030965 Protoheme + 0.18435 L-proline + Protein biosynthesis + 0.0030965 Putrescine + 0.0030965 Pyridoxal 5-phosphate + 0.0030965 Ubiquinone-8 + 0.0030965 Riboflavin + RNA transcription + 0.17946 L-serine + 0.0030965 Siroheme + 0.0030965 sulfate + 0.0030965 Spermidine + 0.0030965 5,6,7,8-Tetrahydrofolate + 0.0030965 Thiamine diphosphate + 0.21107 L-threonine + 0.047202 L-tryptophan + 0.12068 L-tyrosine + 0.025011 Undecaprenyl diphosphate + 0.090832 UTP + 0.35223 L-valine + 0.0030965 Zinc => 0.025011 Peptidoglycan polymer (n-1 subunits) + 40 ADP + 0.0030965 apoprotein + Produced biomass + 0.0030965 Cobinamide + 0.0030965 5,6-Dimethylbenzimidazole + 40 proton + 39.9969 hydrogenphosphate + 0.4846 Diphosphate